One subsystem of akk_GCF_018847155.1 (Zhangjyfree/fast-mic-manuscript), a genome-scale metabolic model of an organism or community that the file does not name: 5 reactions and 3 genes.

- Sedoheptulose7-phosphate <-> D-Glycero-D-manno-heptose7-phosphate in the cytosol. D-glycero-beta-D-manno-heptose-7-phosphate aldose-ketose-isomerase (EC 5.3.1.28), encoded by NZ_CP072024_1_1379.
- ATP + D-Glycero-D-manno-heptose7-phosphate -> H+ + ADP + D-Glycero-D-manno-heptose1-7-bisphosphate in the cytosol. ATP:D-glycero-beta-D-manno-heptose 7-phosphate 1-phosphotransferase (EC 2.7.1.167), encoded by NZ_CP072024_1_1378.
- H2O + D-Glycero-D-manno-heptose1-7-bisphosphate -> Phosphate + D-Glycero-D-manno-heptose1-phosphate in the cytosol. D-glycero-beta-D-manno-heptose 1,7-bisphosphate 7-phosphohydrolase (EC 3.1.3.82), no gene assigned.
- ATP + D-Glycero-D-manno-heptose1-phosphate <-> PPi + ADP-D-glycero-D-manno-heptose in the cytosol. ATP:D-glycero-beta-D-manno-heptose 1-phosphate adenylyltransferase (EC 2.7.7.70), encoded by NZ_CP072024_1_1378.
- ADP-D-glycero-D-manno-heptose <-> ADP-L-glycero-D-manno-heptose in the cytosol. ADP-D-glycero-D-manno-heptose 6-epimerase (EC 5.1.3.20), encoded by NZ_CP072024_1_994.

Genes: NZ_CP072024_1_994, NZ_CP072024_1_1378, NZ_CP072024_1_1379

Subsystem: ADP-L-glycero-beta-D-manno-heptose biosynthesis